# Base excision repair - Pseudomonas sp. UW4
KEGG pathway ppuu03410
Organism: Pseudomonas sp. UW4 (Prokaryotes > Bacteria > other Gammaproteobacteria > Pseudomonas)
Derived from the reference map by orthology, which does not show that the pathway is active here.
Class: Genetic Information Processing > Replication and repair

[Genes]
* nth (PputUW4_04398): endonuclease III [K10773; EC 3.2.2.-, 4.2.99.18]
* ung (PputUW4_01266): uracil-DNA glycosylase [K03648; EC 3.2.2.27]
* mutY (PputUW4_00263): A/G-specific adenine glycosylase [K03575; EC 3.2.2.31]
* PputUW4_04788: 3-methyladenine DNA glycosylase [K03652; EC 3.2.2.21]
* mutM (PputUW4_05148): formamidopyrimidine-DNA glycosylase [K10563; EC 3.2.2.23, 4.2.99.18]
* PputUW4_02907: DNA-3-methyladenine glycosylase II [K01247; EC 3.2.2.21]
* PputUW4_04272: DNA-3-methyladenine glycosylase II [K01247; EC 3.2.2.21]
* tag1 (PputUW4_00009): DNA-3-methyladenine glycosylase I [K01246; EC 3.2.2.20]
* xth (PputUW4_05329): exodeoxyribonuclease III [K01142; EC 3.1.11.2]
* xthA1 (PputUW4_01773): exonuclease III [K01142; EC 3.1.11.2]
* xthA2 (PputUW4_03476): exodeoxyribonuclease III [K01142; EC 3.1.11.2]
* polA (PputUW4_00070): DNA polymerase I [K02335; EC 2.7.7.7]
* recJ (PputUW4_04420): single-stranded-DNA-specific exonuclease [K07462; EC 3.1.-.-]
* ligA (PputUW4_03595): NAD-dependent DNA ligase LigA [K01972; EC 6.5.1.2]
* ligb (PputUW4_05069): NAD-dependent DNA ligase LigB [K01972; EC 6.5.1.2]
